Metabolic pathways - Cellvibrio sp. KY-YJ-3 (part 2 of 7)
KEGG pathway cek01100
Organism: Cellvibrio sp. KY-YJ-3 (Prokaryotes > Bacteria > other Gammaproteobacteria > Cellvibrio)
Genes are placed on KEGG's reference pathway by orthology. The organism may not use every step.

De novo purine biosynthesis, PRPP + glutamine => IMP (module M00048, complete in this genome)
Step 6: Aminoimidazole ribotide <=> 5-Carboxyamino-1-(5-phospho-D-ribosyl)imidazole. ATP + Aminoimidazole ribotide + HCO3- <=> ADP + Orthophosphate + 5-Carboxyamino-1-(5-phospho-D-ribosyl)imidazole (R07404, EC 6.3.4.18). Catalysed by 5-(carboxyamino)imidazole ribonucleotide synthase: D0B88_17860.
Step 7: 5-Carboxyamino-1-(5-phospho-D-ribosyl)imidazole <=> 1-(5-Phospho-D-ribosyl)-5-amino-4-imidazolecarboxylate (R07405, EC 5.4.99.18). Catalysed by 5-(carboxyamino)imidazole ribonucleotide mutase: purE (D0B88_17855).
Step 8: 1-(5-Phospho-D-ribosyl)-5-amino-4-imidazolecarboxylate <=> 1-(5'-Phosphoribosyl)-5-amino-4-(N-succinocarboxamide)-imidazole. ATP + 1-(5-Phospho-D-ribosyl)-5-amino-4-imidazolecarboxylate + L-Aspartate <=> ADP + Orthophosphate + 1-(5'-Phosphoribosyl)-5-amino-4-(N-succinocarboxamide)-imidazole (R04591, EC 6.3.2.6). Catalysed by phosphoribosylaminoimidazole-succinocarboxamide synthase: D0B88_09140.
Step 9: 1-(5'-Phosphoribosyl)-5-amino-4-(N-succinocarboxamide)-imidazole <=> 1-(5'-Phosphoribosyl)-5-amino-4-imidazolecarboxamide. 1-(5'-Phosphoribosyl)-5-amino-4-(N-succinocarboxamide)-imidazole <=> Fumarate + 1-(5'-Phosphoribosyl)-5-amino-4-imidazolecarboxamide (R04559, EC 4.3.2.2). Catalysed by adenylosuccinate lyase: D0B88_10900.
Step 10: 1-(5'-Phosphoribosyl)-5-amino-4-imidazolecarboxamide <=> 1-(5'-Phosphoribosyl)-5-formamido-4-imidazolecarboxamide. 10-Formyltetrahydrofolate + 1-(5'-Phosphoribosyl)-5-amino-4-imidazolecarboxamide <=> Tetrahydrofolate + 1-(5'-Phosphoribosyl)-5-formamido-4-imidazolecarboxamide (R04560, EC 2.1.2.3). Catalysed by phosphoribosylaminoimidazolecarboxamide formyltransferase / IMP cyclohydrolase: purH (D0B88_09470).
Step 11: 1-(5'-Phosphoribosyl)-5-formamido-4-imidazolecarboxamide <=> IMP. IMP + H2O <=> 1-(5'-Phosphoribosyl)-5-formamido-4-imidazolecarboxamide (R01127, EC 3.5.4.10). Catalysed by phosphoribosylaminoimidazolecarboxamide formyltransferase / IMP cyclohydrolase: purH.

Heme biosynthesis, plants and bacteria, glutamate => heme (module M00121, complete in this genome)
Step 1: L-Glutamate <=> L-Glutamyl-tRNA(Glu). tRNA(Glu) + L-Glutamate + ATP <=> L-Glutamyl-tRNA(Glu) + Diphosphate + AMP (R05578, EC 6.1.1.17). Catalysed by glutamyl-tRNA synthetase: D0B88_10170.
Step 2: L-Glutamyl-tRNA(Glu) <=> (S)-4-Amino-5-oxopentanoate. L-Glutamyl-tRNA(Glu) + NADPH + H+ <=> (S)-4-Amino-5-oxopentanoate + tRNA(Glu) + NADP+ (R04109, EC 1.2.1.70). Catalysed by glutamyl-tRNA reductase: D0B88_00340.
Step 3: (S)-4-Amino-5-oxopentanoate <=> 5-Aminolevulinate. 5-Aminolevulinate <=> (S)-4-Amino-5-oxopentanoate (R02272, EC 5.4.3.8). Catalysed by glutamate-1-semialdehyde 2,1-aminomutase: hemL (D0B88_07315).
Step 4: 5-Aminolevulinate <=> Porphobilinogen. 2 5-Aminolevulinate <=> Porphobilinogen + 2 H2O (R00036, EC 4.2.1.24). Catalysed by porphobilinogen synthase: D0B88_13550.
Step 5: Porphobilinogen <=> Hydroxymethylbilane. 4 Porphobilinogen + H2O <=> Hydroxymethylbilane + 4 Ammonia (R00084, EC 2.5.1.61). Catalysed by hydroxymethylbilane synthase: D0B88_02715.
Step 6: Hydroxymethylbilane <=> Uroporphyrinogen III. Hydroxymethylbilane <=> Uroporphyrinogen III + H2O (R03165, EC 4.2.1.75). Catalysed by uroporphyrinogen-III synthase: D0B88_02710.
Step 7: Uroporphyrinogen III <=> Coproporphyrinogen III. Uroporphyrinogen III <=> Coproporphyrinogen III + 4 CO2 (R03197, EC 4.1.1.37). Catalysed by uroporphyrinogen decarboxylase: D0B88_06830.
Step 8: Coproporphyrinogen III <=> Protoporphyrinogen IX. Coproporphyrinogen III + Oxygen <=> Protoporphyrinogen IX + 2 CO2 + 2 H2O (R03220, EC 1.3.3.3). Catalysed by coproporphyrinogen III oxidase: D0B88_04955. Alternatively: Coproporphyrinogen III + 2 S-Adenosyl-L-methionine <=> Protoporphyrinogen IX + 2 CO2 + 2 L-Methionine + 2 5'-Deoxyadenosine (R06895, EC 1.3.98.3). Catalysed by oxygen-independent coproporphyrinogen III oxidase: hemN (D0B88_09200).
Step 9: Protoporphyrinogen IX <=> Protoporphyrin. Protoporphyrinogen IX + 3 Acceptor <=> Protoporphyrin + 3 Reduced acceptor (R12605, EC 1.3.99.-). Catalysed by protoporphyrinogen IX oxidase: D0B88_07325.
Step 10: Protoporphyrin <=> Heme. Protoporphyrin + Fe2+ <=> Heme + 2 H+ (R00310, EC 4.98.1.1). Catalysed by protoporphyrin/coproporphyrin ferrochelatase: D0B88_05185.

Lysine biosynthesis, succinyl-DAP pathway, aspartate => lysine (module M00016, complete in this genome)
Step 1: L-Aspartate <=> 4-Phospho-L-aspartate. ATP + L-Aspartate <=> ADP + 4-Phospho-L-aspartate (R00480, EC 2.7.2.4). Catalysed by aspartate kinase: D0B88_10050.
Step 2: 4-Phospho-L-aspartate <=> L-Aspartate 4-semialdehyde. L-Aspartate 4-semialdehyde + Orthophosphate + NADP+ <=> 4-Phospho-L-aspartate + NADPH + H+ (R02291, EC 1.2.1.11). Catalysed by aspartate-semialdehyde dehydrogenase: asd (D0B88_14770).
Step 3: L-Aspartate 4-semialdehyde <=> (2S,4S)-4-Hydroxy-2,3,4,5-tetrahydrodipicolinate. L-Aspartate 4-semialdehyde + Pyruvate <=> (2S,4S)-4-Hydroxy-2,3,4,5-tetrahydrodipicolinate + H2O (R10147, EC 4.3.3.7). Catalysed by 4-hydroxy-tetrahydrodipicolinate synthase: D0B88_09125.
Step 4: (2S,4S)-4-Hydroxy-2,3,4,5-tetrahydrodipicolinate <=> 2,3,4,5-Tetrahydrodipicolinate. 2,3,4,5-Tetrahydrodipicolinate + NAD+ + H2O <=> (2S,4S)-4-Hydroxy-2,3,4,5-tetrahydrodipicolinate + NADH + H+ (R04198, EC 1.17.1.8). Catalysed by 4-hydroxy-tetrahydrodipicolinate reductase: D0B88_17190. Alternatively: 2,3,4,5-Tetrahydrodipicolinate + NADP+ + H2O <=> (2S,4S)-4-Hydroxy-2,3,4,5-tetrahydrodipicolinate + NADPH + H+ (R04199, EC 1.17.1.8). Catalysed by 4-hydroxy-tetrahydrodipicolinate reductase: D0B88_17190.
Step 5: 2,3,4,5-Tetrahydrodipicolinate <=> N-Succinyl-2-L-amino-6-oxoheptanedioate. Succinyl-CoA + 2,3,4,5-Tetrahydrodipicolinate + H2O <=> CoA + N-Succinyl-2-L-amino-6-oxoheptanedioate (R04365, EC 2.3.1.117). Catalysed by 2,3,4,5-tetrahydropyridine-2,6-dicarboxylate N-succinyltransferase: dapD (D0B88_09750).
Step 6: N-Succinyl-2-L-amino-6-oxoheptanedioate <=> N-Succinyl-LL-2,6-diaminoheptanedioate. N-Succinyl-LL-2,6-diaminoheptanedioate + 2-Oxoglutarate <=> N-Succinyl-2-L-amino-6-oxoheptanedioate + L-Glutamate (R04475, EC 2.6.1.17). Catalysed by acetylornithine/N-succinyldiaminopimelate aminotransferase: D0B88_09030; N-succinyldiaminopimelate aminotransferase: dapC (D0B88_09765).
Step 7: N-Succinyl-LL-2,6-diaminoheptanedioate <=> LL-2,6-Diaminoheptanedioate. N-Succinyl-LL-2,6-diaminoheptanedioate + H2O <=> Succinate + LL-2,6-Diaminoheptanedioate (R02734, EC 3.5.1.18). Catalysed by succinyl-diaminopimelate desuccinylase: D0B88_09720.
Step 8: LL-2,6-Diaminoheptanedioate <=> meso-2,6-Diaminoheptanedioate (R02735, EC 5.1.1.7). Catalysed by diaminopimelate epimerase: D0B88_05825.
Step 9: meso-2,6-Diaminoheptanedioate <=> L-Lysine. meso-2,6-Diaminoheptanedioate <=> L-Lysine + CO2 (R00451, EC 4.1.1.20). Catalysed by diaminopimelate decarboxylase: lysA (D0B88_05820).

Histidine biosynthesis, PRPP => histidine (module M00026, complete in this genome)
Step 1: 5-Phospho-alpha-D-ribose 1-diphosphate <=> 1-(5-Phospho-D-ribosyl)-ATP. 1-(5-Phospho-D-ribosyl)-ATP + Diphosphate <=> ATP + 5-Phospho-alpha-D-ribose 1-diphosphate (R01071, EC 2.4.2.17). Catalysed by ATP phosphoribosyltransferase: D0B88_17610; ATP phosphoribosyltransferase regulatory subunit: D0B88_06990.
Step 2: 1-(5-Phospho-D-ribosyl)-ATP <=> Phosphoribosyl-AMP. 1-(5-Phospho-D-ribosyl)-ATP + H2O <=> Phosphoribosyl-AMP + Diphosphate (R04035, EC 3.6.1.31). Catalysed by phosphoribosyl-ATP pyrophosphohydrolase: D0B88_00685.
Step 3: Phosphoribosyl-AMP <=> 5-(5-Phospho-D-ribosylaminoformimino)-1-(5-phosphoribosyl)-imidazole-4-carboxamide. Phosphoribosyl-AMP + H2O <=> 5-(5-Phospho-D-ribosylaminoformimino)-1-(5-phosphoribosyl)-imidazole-4-carboxamide (R04037, EC 3.5.4.19). Catalysed by phosphoribosyl-AMP cyclohydrolase: D0B88_00680.
Step 4: 5-(5-Phospho-D-ribosylaminoformimino)-1-(5-phosphoribosyl)-imidazole-4-carboxamide <=> N-(5'-Phospho-D-1'-ribulosylformimino)-5-amino-1-(5''-phospho-D-ribosyl)-4-imidazolecarboxamide (R04640, EC 5.3.1.16). Catalysed by phosphoribosylformimino-5-aminoimidazole carboxamide ribotide isomerase: hisA (D0B88_04545).
Step 5: N-(5'-Phospho-D-1'-ribulosylformimino)-5-amino-1-(5''-phospho-D-ribosyl)-4-imidazolecarboxamide <=> D-erythro-1-(Imidazol-4-yl)glycerol 3-phosphate. N-(5'-Phospho-D-1'-ribulosylformimino)-5-amino-1-(5''-phospho-D-ribosyl)-4-imidazolecarboxamide + L-Glutamine <=> D-erythro-1-(Imidazol-4-yl)glycerol 3-phosphate + 1-(5'-Phosphoribosyl)-5-amino-4-imidazolecarboxamide + L-Glutamate (R04558, EC 4.3.2.10). Catalysed by imidazole glycerol-phosphate synthase subunit HisF: hisF (D0B88_04550); imidazole glycerol-phosphate synthase subunit HisH: hisH (D0B88_04540).
Step 6: D-erythro-1-(Imidazol-4-yl)glycerol 3-phosphate <=> 3-(Imidazol-4-yl)-2-oxopropyl phosphate. D-erythro-1-(Imidazol-4-yl)glycerol 3-phosphate <=> 3-(Imidazol-4-yl)-2-oxopropyl phosphate + H2O (R03457, EC 4.2.1.19). Catalysed by imidazoleglycerol-phosphate dehydratase: hisB (D0B88_04535).
Step 7: 3-(Imidazol-4-yl)-2-oxopropyl phosphate <=> L-Histidinol phosphate. L-Histidinol phosphate + 2-Oxoglutarate <=> 3-(Imidazol-4-yl)-2-oxopropyl phosphate + L-Glutamate (R03243, EC 2.6.1.9). Catalysed by histidinol-phosphate aminotransferase: D0B88_08875.
Step 8: L-Histidinol phosphate <=> L-Histidinol. Reaction R03013. No gene is listed for this step.
Step 9: L-Histidinol <=> L-Histidinal. L-Histidinol + NAD+ <=> L-Histidinal + NADH + H+ (R03012, EC 1.1.1.23). Catalysed by histidinol dehydrogenase: hisD (D0B88_17605).
Step 10: L-Histidinal <=> L-Histidine. L-Histidinal + H2O + NAD+ <=> L-Histidine + NADH + H+ (R01163, EC 1.1.1.23). Catalysed by histidinol dehydrogenase: hisD.

Deoxyribonucleotide biosynthesis, ADP/GDP/CDP/UDP => dATP/dGTP/dCTP/dUTP (module M00053, complete in this genome)
Step 1: ADP <=> dADP. dADP + Thioredoxin disulfide + H2O <=> Thioredoxin + ADP (R02017, EC 1.17.4.1). Catalysed by ribonucleoside-diphosphate reductase alpha chain: D0B88_14545; ribonucleoside-diphosphate reductase beta chain: D0B88_14550.
Step 2: dADP <=> dATP. ATP + dADP <=> ADP + dATP (R01137, EC 2.7.4.6). Catalysed by nucleoside-diphosphate kinase: D0B88_15405.
Step 3: New starting compound: GDP <=> dGDP. dGDP + Thioredoxin disulfide + H2O <=> GDP + Thioredoxin (R02019, EC 1.17.4.1). Catalysed by ribonucleoside-diphosphate reductase alpha chain: D0B88_14545; ribonucleoside-diphosphate reductase beta chain: D0B88_14550.
Step 4: dGDP <=> dGTP. ATP + dGDP <=> ADP + dGTP (R01857, EC 2.7.4.6). Catalysed by nucleoside-diphosphate kinase: D0B88_15405.
Step 5: New starting compound: CDP <=> dCDP. dCDP + Thioredoxin disulfide + H2O <=> Thioredoxin + CDP (R02024, EC 1.17.4.1). Catalysed by ribonucleoside-diphosphate reductase alpha chain: D0B88_14545; ribonucleoside-diphosphate reductase beta chain: D0B88_14550.
Step 6: dCDP <=> dCTP. ATP + dCDP <=> ADP + dCTP (R02326, EC 2.7.4.6). Catalysed by nucleoside-diphosphate kinase: D0B88_15405.
Step 7: New starting compound: UDP <=> dUDP. dUDP + Thioredoxin disulfide + H2O <=> Thioredoxin + UDP (R02018, EC 1.17.4.1). Catalysed by ribonucleoside-diphosphate reductase alpha chain: D0B88_14545; ribonucleoside-diphosphate reductase beta chain: D0B88_14550.
Step 8: dUDP <=> dUTP. ATP + dUDP <=> ADP + dUTP (R02331, EC 2.7.4.6). Catalysed by nucleoside-diphosphate kinase: D0B88_15405.

Siroheme biosynthesis, glutamyl-tRNA => siroheme (module M00846, complete in this genome)
Step 1: L-Glutamyl-tRNA(Glu) <=> (S)-4-Amino-5-oxopentanoate. Reaction R04109 (D0B88_00340), as in step 2 of module M00121.
Step 2: (S)-4-Amino-5-oxopentanoate <=> 5-Aminolevulinate. Reaction R02272 (hemL), as in step 3 of module M00121.
Step 3: 5-Aminolevulinate <=> Porphobilinogen. Reaction R00036 (D0B88_13550), as in step 4 of module M00121.
Step 4: Porphobilinogen <=> Hydroxymethylbilane. Reaction R00084 (D0B88_02715), as in step 5 of module M00121.
Step 5: Hydroxymethylbilane <=> Uroporphyrinogen III. Reaction R03165 (D0B88_02710), as in step 6 of module M00121.
Step 6: Uroporphyrinogen III <=> Precorrin 2. 2 S-Adenosyl-L-methionine + Uroporphyrinogen III <=> 2 S-Adenosyl-L-homocysteine + Precorrin 2 (R03194, EC 2.1.1.107). Catalysed by uroporphyrin-III C-methyltransferase / precorrin-2 dehydrogenase / sirohydrochlorin ferrochelatase: cobA (D0B88_16010); uroporphyrin-III C-methyltransferase: cobA (D0B88_05615); uroporphyrin-III C-methyltransferase: D0B88_02705.
Step 7: Precorrin 2 <=> Sirohydrochlorin. Precorrin 2 + NAD+ <=> Sirohydrochlorin + NADH + H+ (R03947, EC 1.3.1.76). Catalysed by uroporphyrin-III C-methyltransferase / precorrin-2 dehydrogenase / sirohydrochlorin ferrochelatase: cobA.
Step 8: Sirohydrochlorin <=> Siroheme. Siroheme + 2 H+ <=> Fe2+ + Sirohydrochlorin (R02864, EC 4.99.1.4). Catalysed by uroporphyrin-III C-methyltransferase / precorrin-2 dehydrogenase / sirohydrochlorin ferrochelatase: cobA.

PreQ1 biosynthesis, GTP => 7-Aminomethyl-7-deazaguanine (module M00988, complete in this genome)
Step 1: GTP <=> Formamidopyrimidine nucleoside triphosphate. Reaction R00428 (folE), as in step 1 of module M00126.
Step 2: Formamidopyrimidine nucleoside triphosphate <=> 2,5-Diaminopyrimidine nucleoside triphosphate. Reaction R05046 (folE), as in step 2 of module M00126.
Step 3: 2,5-Diaminopyrimidine nucleoside triphosphate <=> 2,5-Diamino-6-(5'-triphosphoryl-3',4'-trihydroxy-2'-oxopentyl)-amino-4-oxopyrimidine. Reaction R05048 (folE), as in step 3 of module M00126.
Step 4: 2,5-Diamino-6-(5'-triphosphoryl-3',4'-trihydroxy-2'-oxopentyl)-amino-4-oxopyrimidine <=> 7,8-Dihydroneopterin 3'-triphosphate. Reaction R04639 (folE), as in step 4 of module M00126.
Step 5: 7,8-Dihydroneopterin 3'-triphosphate <=> 6-Carboxy-5,6,7,8-tetrahydropterin. 7,8-Dihydroneopterin 3'-triphosphate + H2O <=> 6-Carboxy-5,6,7,8-tetrahydropterin + Acetaldehyde + Triphosphate (R09959, EC 4.1.2.50). Catalysed by 6-pyruvoyltetrahydropterin/6-carboxytetrahydropterin synthase: D0B88_15120.
Step 6: 6-Carboxy-5,6,7,8-tetrahydropterin <=> 7-Carboxy-7-carbaguanine. 6-Carboxy-5,6,7,8-tetrahydropterin <=> 7-Carboxy-7-carbaguanine + Ammonia (R10002, EC 4.3.99.3). Catalysed by 7-carboxy-7-deazaguanine synthase: queE (D0B88_09095).
Step 7: 7-Carboxy-7-carbaguanine <=> 7-Cyano-7-carbaguanine. 2 ATP + Ammonia + 7-Carboxy-7-carbaguanine <=> 2 AMP + 2 Diphosphate + 7-Cyano-7-carbaguanine (R09978, EC 6.3.4.20). Catalysed by 7-cyano-7-deazaguanine synthase: queC (D0B88_09100).
Step 8: 7-Cyano-7-carbaguanine <=> 7-Aminomethyl-7-carbaguanine. 7-Aminomethyl-7-carbaguanine + 2 NADP+ <=> 7-Cyano-7-carbaguanine + 2 NADPH + 2 H+ (R07605, EC 1.7.1.13). Catalysed by 7-cyano-7-deazaguanine reductase: queF (D0B88_10420).

Shikimate pathway, phosphoenolpyruvate + erythrose-4P => chorismate (module M00022, complete in this genome)
Step 1: Phosphoenolpyruvate + D-Erythrose 4-phosphate <=> 2-Dehydro-3-deoxy-D-arabino-heptonate 7-phosphate. Phosphoenolpyruvate + D-Erythrose 4-phosphate + H2O <=> 2-Dehydro-3-deoxy-D-arabino-heptonate 7-phosphate + Orthophosphate (R01826, EC 2.5.1.54). Catalysed by 3-deoxy-7-phosphoheptulonate synthase: D0B88_14805.
Step 2: 2-Dehydro-3-deoxy-D-arabino-heptonate 7-phosphate <=> 3-Dehydroquinate. 2-Dehydro-3-deoxy-D-arabino-heptonate 7-phosphate <=> 3-Dehydroquinate + Orthophosphate (R03083, EC 4.2.3.4). Catalysed by 3-dehydroquinate synthase: D0B88_06485, D0B88_18955.
Step 3: 3-Dehydroquinate <=> 3-Dehydroshikimate. 3-Dehydroquinate <=> 3-Dehydroshikimate + H2O (R03084, EC 4.2.1.10). Catalysed by 3-dehydroquinate dehydratase II: aroQ (D0B88_09510).
Step 4: 3-Dehydroshikimate <=> Shikimate. Shikimate + NADP+ <=> 3-Dehydroshikimate + NADPH + H+ (R02413, EC 1.1.1.25). Catalysed by shikimate dehydrogenase: D0B88_04950.
Step 5: Shikimate <=> Shikimate 3-phosphate. ATP + Shikimate <=> ADP + Shikimate 3-phosphate (R02412, EC 2.7.1.71). Catalysed by shikimate kinase: aroK (D0B88_06480), D0B88_11240.
Step 6: Shikimate 3-phosphate <=> 5-O-(1-Carboxyvinyl)-3-phosphoshikimate. Phosphoenolpyruvate + Shikimate 3-phosphate <=> Orthophosphate + 5-O-(1-Carboxyvinyl)-3-phosphoshikimate (R03460, EC 2.5.1.19). Catalysed by 3-phosphoshikimate 1-carboxyvinyltransferase: aroA (D0B88_00545).
Step 7: 5-O-(1-Carboxyvinyl)-3-phosphoshikimate <=> Chorismate. 5-O-(1-Carboxyvinyl)-3-phosphoshikimate <=> Chorismate + Orthophosphate (R01714, EC 4.2.3.5). Catalysed by chorismate synthase: D0B88_13720.

UDP-MurNAc biosynthesis, Fru-6P => UDP-MurNAc (module M00995, complete in this genome)
Step 1: D-Fructose 6-phosphate <=> D-Glucosamine 6-phosphate. L-Glutamine + D-Fructose 6-phosphate <=> L-Glutamate + D-Glucosamine 6-phosphate (R00768, EC 2.6.1.16). Catalysed by glutamine---fructose-6-phosphate transaminase (isomerizing): glmS (D0B88_04005).
Step 2: D-Glucosamine 6-phosphate <=> alpha-D-Glucosamine 1-phosphate. alpha-D-Glucosamine 1-phosphate <=> D-Glucosamine 6-phosphate (R02060, EC 5.4.2.10). Catalysed by phosphoglucosamine mutase: D0B88_17150.
Step 3: alpha-D-Glucosamine 1-phosphate <=> N-Acetyl-alpha-D-glucosamine 1-phosphate. Acetyl-CoA + alpha-D-Glucosamine 1-phosphate <=> CoA + N-Acetyl-alpha-D-glucosamine 1-phosphate (R05332, EC 2.3.1.157). Catalysed by bifunctional UDP-N-acetylglucosamine pyrophosphorylase / glucosamine-1-phosphate N-acetyltransferase: glmU (D0B88_03965).
Step 4: N-Acetyl-alpha-D-glucosamine 1-phosphate <=> UDP-N-acetyl-alpha-D-glucosamine. UTP + N-Acetyl-alpha-D-glucosamine 1-phosphate <=> Diphosphate + UDP-N-acetyl-alpha-D-glucosamine (R00416, EC 2.7.7.23). Catalysed by bifunctional UDP-N-acetylglucosamine pyrophosphorylase / glucosamine-1-phosphate N-acetyltransferase: glmU.
Step 5: UDP-N-acetyl-alpha-D-glucosamine <=> UDP-N-acetyl-3-(1-carboxyvinyl)-D-glucosamine. Phosphoenolpyruvate + UDP-N-acetyl-alpha-D-glucosamine <=> UDP-N-acetyl-3-(1-carboxyvinyl)-D-glucosamine + Orthophosphate (R00660, EC 2.5.1.7). Catalysed by UDP-N-acetylglucosamine 1-carboxyvinyltransferase: murA (D0B88_17615).
Step 6: UDP-N-acetyl-3-(1-carboxyvinyl)-D-glucosamine <=> UDP-N-acetylmuramate. UDP-N-acetylmuramate + NAD+ <=> UDP-N-acetyl-3-(1-carboxyvinyl)-D-glucosamine + NADH + H+ (R03191, EC 1.3.1.98). Catalysed by UDP-N-acetylmuramate dehydrogenase: D0B88_11290. Alternatively: UDP-N-acetylmuramate + NADP+ <=> UDP-N-acetyl-3-(1-carboxyvinyl)-D-glucosamine + NADPH + H+ (R03192, EC 1.3.1.98). Catalysed by UDP-N-acetylmuramate dehydrogenase: D0B88_11290.

Tryptophan biosynthesis, chorismate => tryptophan (module M00023, complete in this genome)
Step 1: Chorismate <=> Anthranilate. Chorismate + Ammonia <=> Anthranilate + Pyruvate + H2O (R00985, EC 4.1.3.27). Catalysed by anthranilate synthase component I: D0B88_17115; anthranilate synthase component II: D0B88_17110. Alternatively: Chorismate + L-Glutamine <=> Anthranilate + Pyruvate + L-Glutamate (R00986, EC 4.1.3.27). Catalysed by anthranilate synthase component I: D0B88_17115; anthranilate synthase component II: D0B88_17110.
Step 2: Anthranilate <=> N-(5-Phospho-D-ribosyl)anthranilate. N-(5-Phospho-D-ribosyl)anthranilate + Diphosphate <=> Anthranilate + 5-Phospho-alpha-D-ribose 1-diphosphate (R01073, EC 2.4.2.18). Catalysed by anthranilate phosphoribosyltransferase: trpD (D0B88_17105).
Step 3: N-(5-Phospho-D-ribosyl)anthranilate <=> 1-(2-Carboxyphenylamino)-1-deoxy-D-ribulose 5-phosphate (R03509, EC 5.3.1.24). Catalysed by phosphoribosylanthranilate isomerase: D0B88_14755.
Step 4: 1-(2-Carboxyphenylamino)-1-deoxy-D-ribulose 5-phosphate <=> Indoleglycerol phosphate. 1-(2-Carboxyphenylamino)-1-deoxy-D-ribulose 5-phosphate <=> Indoleglycerol phosphate + CO2 + H2O (R03508, EC 4.1.1.48). Catalysed by indole-3-glycerol phosphate synthase: trpC (D0B88_17100).
Step 5: Indoleglycerol phosphate <=> L-Tryptophan. L-Serine + Indoleglycerol phosphate <=> L-Tryptophan + D-Glyceraldehyde 3-phosphate + H2O (R02722, EC 4.2.1.20). Catalysed by tryptophan synthase alpha chain: D0B88_14745; tryptophan synthase beta chain: trpB (D0B88_14750).

Ornithine biosynthesis, glutamate => ornithine (module M00028, complete in this genome)
Step 1: L-Glutamate <=> N-Acetyl-L-glutamate. Acetyl-CoA + L-Glutamate <=> CoA + N-Acetyl-L-glutamate (R00259, EC 2.3.1.1). Catalysed by glutamate N-acetyltransferase / amino-acid N-acetyltransferase: argJ (D0B88_07820); amino-acid N-acetyltransferase: D0B88_02045.
Step 2: N-Acetyl-L-glutamate <=> N-Acetyl-L-glutamate 5-phosphate. ATP + N-Acetyl-L-glutamate <=> ADP + N-Acetyl-L-glutamate 5-phosphate (R02649, EC 2.7.2.8). Catalysed by acetylglutamate kinase: argB (D0B88_03330).
Step 3: N-Acetyl-L-glutamate 5-phosphate <=> N-Acetyl-L-glutamate 5-semialdehyde. N-Acetyl-L-glutamate 5-semialdehyde + Orthophosphate + NADP+ <=> N-Acetyl-L-glutamate 5-phosphate + NADPH + H+ (R03443, EC 1.2.1.38). Catalysed by N-acetyl-gamma-glutamyl-phosphate reductase: D0B88_07335.
Step 4: N-Acetyl-L-glutamate 5-semialdehyde <=> N-Acetylornithine. N-Acetylornithine + 2-Oxoglutarate <=> N-Acetyl-L-glutamate 5-semialdehyde + L-Glutamate (R02283, EC 2.6.1.11). Catalysed by acetylornithine/N-succinyldiaminopimelate aminotransferase: D0B88_09030.
Step 5: N-Acetylornithine <=> L-Ornithine. N-Acetylornithine + H2O <=> Acetate + L-Ornithine (R00669, EC 3.5.1.16). Catalysed by acetylornithine deacetylase: D0B88_02040. Alternatively: N-Acetylornithine + L-Glutamate <=> L-Ornithine + N-Acetyl-L-glutamate (R02282, EC 2.3.1.35). Catalysed by glutamate N-acetyltransferase / amino-acid N-acetyltransferase: argJ.

Glycolysis, core module involving three-carbon compounds (module M00002, complete in this genome)
Step 1: Glycerone phosphate <=> D-Glyceraldehyde 3-phosphate. D-Glyceraldehyde 3-phosphate <=> Glycerone phosphate (R01015, EC 5.3.1.1). Catalysed by triosephosphate isomerase (TIM): D0B88_04735, D0B88_10330, D0B88_17145.
Step 2: D-Glyceraldehyde 3-phosphate <=> 3-Phospho-D-glyceroyl phosphate. D-Glyceraldehyde 3-phosphate + Orthophosphate + NAD+ <=> 3-Phospho-D-glyceroyl phosphate + NADH + H+ (R01061, EC 1.2.1.12). Catalysed by glyceraldehyde 3-phosphate dehydrogenase (phosphorylating): gap (D0B88_10025).
Step 3: 3-Phospho-D-glyceroyl phosphate <=> 3-Phospho-D-glycerate. ATP + 3-Phospho-D-glycerate <=> ADP + 3-Phospho-D-glyceroyl phosphate (R01512, EC 2.7.2.3). Catalysed by phosphoglycerate kinase: D0B88_05335.
Step 4: 3-Phospho-D-glycerate <=> 2-Phospho-D-glycerate. 2-Phospho-D-glycerate <=> 3-Phospho-D-glycerate (R01518, EC 5.4.2.12). Catalysed by 2,3-bisphosphoglycerate-independent phosphoglycerate mutase: D0B88_04575.
Step 5: 2-Phospho-D-glycerate <=> Phosphoenolpyruvate. 2-Phospho-D-glycerate <=> Phosphoenolpyruvate + H2O (R00658, EC 4.2.1.11). Catalysed by enolase 1/2/3: D0B88_11950.
Step 6: Phosphoenolpyruvate <=> Pyruvate. ATP + Pyruvate <=> ADP + Phosphoenolpyruvate (R00200, EC 2.7.1.40). Catalysed by pyruvate kinase: pyk (D0B88_10030).

Threonine biosynthesis, aspartate => homoserine => threonine (module M00018, complete in this genome)
Step 1: L-Aspartate <=> 4-Phospho-L-aspartate. Reaction R00480 (D0B88_10050), as in step 1 of module M00016.
Step 2: 4-Phospho-L-aspartate <=> L-Aspartate 4-semialdehyde. Reaction R02291 (asd), as in step 2 of module M00016.
Step 3: L-Aspartate 4-semialdehyde <=> L-Homoserine. L-Homoserine + NAD+ <=> L-Aspartate 4-semialdehyde + NADH + H+ (R01773, EC 1.1.1.3). Catalysed by homoserine dehydrogenase: D0B88_15690. Alternatively: L-Homoserine + NADP+ <=> L-Aspartate 4-semialdehyde + NADPH + H+ (R01775, EC 1.1.1.3). Catalysed by homoserine dehydrogenase: D0B88_15690.
Step 4: L-Homoserine <=> O-Phospho-L-homoserine. ATP + L-Homoserine <=> ADP + O-Phospho-L-homoserine (R01771, EC 2.7.1.39). Catalysed by phosphoserine / homoserine phosphotransferase: thrH (D0B88_13225).
Step 5: O-Phospho-L-homoserine <=> L-Threonine. O-Phospho-L-homoserine + H2O <=> L-Threonine + Orthophosphate (R01466, EC 4.2.3.1). Catalysed by threonine synthase: D0B88_15685.

Adenine ribonucleotide degradation, AMP => Urate (module M00958, complete in this genome)
Step 1: AMP <=> IMP. Reaction R00181. No gene is listed for this step.
Step 2: IMP <=> Inosine. IMP + H2O <=> Inosine + Orthophosphate (R01126, EC 3.1.3.5, 3.1.3.-). Catalysed by 5'-nucleotidase: D0B88_13705; GMP/IMP 5'-nucleotidase: D0B88_05575.
Step 3: From the substrate of step 1: AMP <=> Adenosine. AMP + H2O <=> Adenosine + Orthophosphate (R00183, EC 3.1.3.5). Catalysed by 5'-nucleotidase: D0B88_13705.
Step 4: Adenosine <=> Inosine. Adenosine + H2O <=> Inosine + Ammonia (R01560, EC 3.5.4.4). Catalysed by adenosine deaminase: D0B88_01655; purine-nucleoside/S-methyl-5'-thioadenosine phosphorylase / adenosine deaminase: pgeF (D0B88_01150).
Step 5: Inosine <=> Hypoxanthine. Inosine + Orthophosphate <=> Hypoxanthine + alpha-D-Ribose 1-phosphate (R01863, EC 2.4.2.1). Catalysed by purine-nucleoside/S-methyl-5'-thioadenosine phosphorylase / adenosine deaminase: pgeF; purine/pyrimidine-nucleoside phosphorylase: D0B88_13805.
Step 6: Hypoxanthine <=> Xanthine. Hypoxanthine + NAD+ + H2O <=> Xanthine + NADH + H+ (R01768, EC 1.17.1.4). Catalysed by xanthine dehydrogenase small subunit: xdhA (D0B88_01775); xanthine dehydrogenase large subunit: xdhB (D0B88_01770).
Step 7: Xanthine <=> Urate. Xanthine + NAD+ + H2O <=> Urate + NADH + H+ (R02103, EC 1.17.1.4). Catalysed by xanthine dehydrogenase small subunit: xdhA; xanthine dehydrogenase large subunit: xdhB.

Guanine ribonucleotide biosynthesis, IMP => GDP,GTP (module M00050, complete in this genome)
Step 1: IMP <=> Xanthosine 5'-phosphate. IMP + NAD+ + H2O <=> Xanthosine 5'-phosphate + NADH + H+ (R01130, EC 1.1.1.205). Catalysed by IMP dehydrogenase: D0B88_11350.
Step 2: Xanthosine 5'-phosphate <=> GMP. ATP + Xanthosine 5'-phosphate + Ammonia <=> AMP + Diphosphate + GMP (R01230, EC 6.3.5.2). Catalysed by GMP synthase (glutamine-hydrolysing): D0B88_11355. Alternatively: ATP + Xanthosine 5'-phosphate + L-Glutamine + H2O <=> AMP + Diphosphate + GMP + L-Glutamate (R01231, EC 6.3.5.2). Catalysed by GMP synthase (glutamine-hydrolysing): D0B88_11355.
Step 3: GMP <=> GDP. ATP + GMP <=> ADP + GDP (R00332, EC 2.7.4.8). Catalysed by guanylate kinase: D0B88_05015.
Step 4: GDP <=> GTP. ATP + GDP <=> ADP + GTP (R00330, EC 2.7.4.6). Catalysed by nucleoside-diphosphate kinase: D0B88_15405.

Pyrimidine ribonucleotide biosynthesis, UMP => UDP/UTP,CDP/CTP (module M00052, complete in this genome)
Step 1: UMP <=> UDP. ATP + UMP <=> ADP + UDP (R00158, EC 2.7.4.22). Catalysed by uridylate kinase: D0B88_09795.
Step 2: UDP <=> UTP. ATP + UDP <=> ADP + UTP (R00156, EC 2.7.4.6). Catalysed by nucleoside-diphosphate kinase: D0B88_15405.
Step 3: UTP <=> CTP. ATP + UTP + Ammonia <=> ADP + Orthophosphate + CTP (R00571, EC 6.3.4.2). Catalysed by CTP synthase: D0B88_11940. Alternatively: ATP + UTP + L-Glutamine + H2O <=> ADP + Orthophosphate + CTP + L-Glutamate (R00573, EC 6.3.4.2). Catalysed by CTP synthase: D0B88_11940.
Step 4: CTP <=> CDP. ATP + CDP <=> ADP + CTP (R00570, EC 2.7.4.6). Catalysed by nucleoside-diphosphate kinase: D0B88_15405.

Ectoine biosynthesis, aspartate => ectoine (module M00033, complete in this genome)
Step 1: L-Aspartate <=> 4-Phospho-L-aspartate. Reaction R00480 (D0B88_10050), as in step 1 of module M00016.
Step 2: 4-Phospho-L-aspartate <=> L-Aspartate 4-semialdehyde. Reaction R02291 (asd), as in step 2 of module M00016.
Step 3: L-Aspartate 4-semialdehyde <=> L-2,4-Diaminobutanoate. L-Glutamate + L-Aspartate 4-semialdehyde <=> 2-Oxoglutarate + L-2,4-Diaminobutanoate (R06977, EC 2.6.1.76). Catalysed by diaminobutyrate-2-oxoglutarate transaminase: ectB (D0B88_01400).
Step 4: L-2,4-Diaminobutanoate <=> N(gamma)-Acetyldiaminobutyrate. L-2,4-Diaminobutanoate + Acetyl-CoA <=> N(gamma)-Acetyldiaminobutyrate + CoA (R06978, EC 2.3.1.178). Catalysed by L-2,4-diaminobutyric acid acetyltransferase: ectA (D0B88_01405).
Step 5: N(gamma)-Acetyldiaminobutyrate <=> Ectoine. N(gamma)-Acetyldiaminobutyrate <=> H2O + Ectoine (R06979, EC 4.2.1.108). Catalysed by L-ectoine synthase: D0B88_01395.

Glucuronate degradation, glucuronate => pyruvate + glyceraldehyde-3P (module M00061, complete in this genome)
Step 1: D-Glucuronate <=> D-Fructuronate (R01482, EC 5.3.1.12). Catalysed by glucuronate isomerase: D0B88_17505.
Step 2: D-Fructuronate <=> D-Mannonate. D-Mannonate + NAD+ <=> D-Fructuronate + NADH + H+ (R02454, EC 1.1.1.57). Catalysed by fructuronate reductase: D0B88_04785.
Step 3: D-Mannonate <=> 2-Dehydro-3-deoxy-D-gluconate. D-Mannonate <=> 2-Dehydro-3-deoxy-D-gluconate + H2O (R05606, EC 4.2.1.8). Catalysed by mannonate dehydratase: uxuA (D0B88_09780); mannonate dehydratase: D0B88_07030.
Step 4: 2-Dehydro-3-deoxy-D-gluconate <=> 2-Dehydro-3-deoxy-6-phospho-D-gluconate. ATP + 2-Dehydro-3-deoxy-D-gluconate <=> ADP + 2-Dehydro-3-deoxy-6-phospho-D-gluconate (R01541, EC 2.7.1.45). Catalysed by 2-dehydro-3-deoxygluconokinase: D0B88_04795, D0B88_11670, D0B88_11735.
Step 5: 2-Dehydro-3-deoxy-6-phospho-D-gluconate <=> Pyruvate + D-Glyceraldehyde 3-phosphate. 2-Dehydro-3-deoxy-6-phospho-D-gluconate <=> D-Glyceraldehyde 3-phosphate + Pyruvate (R05605, EC 4.1.2.14). Catalysed by 2-dehydro-3-deoxyphosphogluconate aldolase / (4S)-4-hydroxy-2-oxoglutarate aldolase: eda (D0B88_10020), D0B88_11740.

NAD biosynthesis, aspartate => quinolinate => NAD (module M00115, complete in this genome)
Step 1: L-Aspartate <=> Iminoaspartate. L-Aspartate + Oxygen <=> Iminoaspartate + Hydrogen peroxide (R00481, EC 1.4.3.16). Catalysed by L-aspartate oxidase: D0B88_15285.
Step 2: Iminoaspartate <=> Quinolinate. Quinolinate + 2 H2O + Orthophosphate <=> Iminoaspartate + Glycerone phosphate (R04292, EC 2.5.1.72). Catalysed by quinolinate synthase: nadA (D0B88_09120).
Step 3: Quinolinate <=> Nicotinate D-ribonucleotide. Nicotinate D-ribonucleotide + Diphosphate + CO2 <=> Quinolinate + 5-Phospho-alpha-D-ribose 1-diphosphate (R03348, EC 2.4.2.19). Catalysed by nicotinate-nucleotide pyrophosphorylase (carboxylating): D0B88_07875.
Step 4: Nicotinate D-ribonucleotide <=> Deamino-NAD+. ATP + Nicotinate D-ribonucleotide <=> Diphosphate + Deamino-NAD+ (R03005, EC 2.7.7.18). Catalysed by nicotinate-nucleotide adenylyltransferase: D0B88_19010.
Step 5: Deamino-NAD+ <=> NAD+. ATP + Deamino-NAD+ + L-Glutamine + H2O <=> AMP + Diphosphate + NAD+ + L-Glutamate (R00257, EC 6.3.5.1). Catalysed by NAD+ synthase (glutamine-hydrolysing): D0B88_01165.

Coenzyme A biosynthesis, pantothenate => CoA (module M00120, complete in this genome)
Step 1: Pantothenate <=> D-4'-Phosphopantothenate. ATP + Pantothenate <=> ADP + D-4'-Phosphopantothenate (R03018, EC 2.7.1.33). Catalysed by type III pantothenate kinase: D0B88_01030.
